Biotin metabolism in Enterococcus faecalis S613
Subsystem of AGORA2 Enterococcus faecalis S613, a genome-scale metabolic model of Enterococcus faecalis S613, version 2.01. It holds 3 reactions and 8 genes.

1. Biotin-amide amidohydrolase
   Biotin amide + Water <=> Biotin + Ammonium  (cytosol)
   Genes: HMPREF9376_RS18425 or HMPREF9376_RS03875 or HMPREF9376_RS05530

2. biotin-carboxyl-carrier-protein:carbon-dioxide ligase (ADP-forming)
   Holocarboxylase (biotin covalent bound to Lys residue of apoC) + ATP + Bicarbonate => ADP + Carboxybiotin-carboxyl-carrier protein + proton + hydrogenphosphate  (cytosol)
   Genes: (HMPREF9376_RS06455 and HMPREF9376_RS18665 and unknown gene and HMPREF9376_RS06445) or (WP_002379523.1 or WP_002382795.1)

3. Biotinidase (Biotin), EC 3.5.1.12
   Biocytin + Water => Biotin + L-lysine  (cytosol)
   Genes: HMPREF9376_RS05530 or HMPREF9376_RS03875 or HMPREF9376_RS18425
   MetaNetX MNXR96331

Genes: HMPREF9376_RS18425, HMPREF9376_RS03875, HMPREF9376_RS05530, HMPREF9376_RS06455, HMPREF9376_RS18665, HMPREF9376_RS06445, WP_002379523.1, WP_002382795.1